One subsystem of AGORA2 Staphylococcus aureus A9635, a genome-scale metabolic model of Staphylococcus aureus A9635, version 2.01: 19 reactions and 21 genes.

1. Methyltransferase, EC 2.1.1.-
   5 Methyltetrahydropteroyltri L glutamate + S-Adenosyl-L-homocysteine + proton ⇌ S-Adenosyl-L-methionine + Tetrahydropteroyltri L glutamate  (cytosol)
   Genes: SALG_RS16545

2. S-adenosylhomocysteine nucleosidase reversible, EC 3.2.2.9
   S-Adenosyl-L-homocysteine + Water ⇌ Adenine + S-Ribosyl-L-homocysteine  (cytosol)
   Genes: SALG_RS13590 and SALG_RS13590

3. S-ribosylhomocysteine cleavage enzyme, EC 4.4.1.21
   S-Ribosyl-L-homocysteine → 4,5-dihydroxy-2,3-pentanedione + L-homocysteine  (cytosol)
   Genes: SALG_RS07470

4. Cystathionine Beta-Synthase, EC 4.2.1.22
   L-homocysteine + L-serine → L-cystathionine + Water  (cytosol)
   Genes: 553583.3.1978_5.peg or 553583.3.2033_8.peg

5. Cystathionine G-Lyase, EC 4.4.1.1
   L-cystathionine + Water → 2-Oxobutanoate + L-cysteine + Ammonium  (cytosol)
   Genes: SALG_RS16145

6. O-succinylhomoserine lyase (elimination), reversible, EC 4.2.99.9
   Water + O-Succinyl-L-homoserine ⇌ 2-Oxobutanoate + proton + Ammonium + Succinate  (cytosol)
   Genes: SALG_RS16530

7. O-succinylhomoserine lyase reversible, EC 4.2.99.9
   L-cysteine + O-Succinyl-L-homoserine ⇌ L-cystathionine + proton + Succinate  (cytosol)
   Genes: SALG_RS16530

8. cystathionine b-lyase, EC 4.4.1.8
   L-cystathionine + Water → L-homocysteine + Ammonium + Pyruvate  (cytosol)
   Genes: 553583.3.2116_18.peg

9. Methionine Synthase, EC 2.1.1.13
   5-Methyltetrahydrofolate + L-homocysteine → proton + L-methionine + 5,6,7,8-Tetrahydrofolate  (cytosol)

10. Methionine Adenosyltransferase, EC 2.5.1.6
   ATP + Water + L-methionine → S-Adenosyl-L-methionine + hydrogenphosphate + Diphosphate  (cytosol)
   Genes: SALG_RS06905

11. L-methionine-S-oxide reductase, reversible, EC 1.8.4.13, 1.8.4.14
   L-Methionine Sulfoxide + Reduced thioredoxin ⇌ Water + L-methionine + Oxidized thioredoxin  (cytosol)
   Genes: SALG_RS05830 or SALG_RS17360

12. cysteine synthase (Thiosulfate), EC 2.5.1.47
   O-Acetyl-L-serine + Reduced thioredoxin + thiosulfate(2-) ⇌ Acetate + L-cysteine + proton + Sulfite + Oxidized thioredoxin  (cytosol)
   Genes: SALG_RS14685 or SALG_RS15860

13. Cysteine Desulfhydrase, EC 4.4.1.1
   L-cysteine + Water → Hydrogen sulfide + Ammonium + Pyruvate  (cytosol)
   Genes: SALG_RS16145 or SALG_RS16535

14. cysteine synthase, EC 2.5.1.47
   O-Acetyl-L-serine + Hydrogen sulfide → Acetate + L-cysteine + proton  (cytosol)
   Genes: 553583.3.1978_5.peg or 553583.3.2033_8.peg

15. O-Acetyl-L-homoserine succinate-lyase (adding cysteine), EC 2.5.1.48
   O-Acetyl-L-homoserine + L-cysteine → Acetate + L-cystathionine + proton  (cytosol)
   Genes: 553583.3.2115.peg

16. 5 methyltetrahydropteroyltriglutamate homocysteine S methyltransferase, EC 2.1.1.14
   5 Methyltetrahydropteroyltri L glutamate + L-homocysteine → L-methionine + Tetrahydropteroyltri L glutamate  (cytosol)
   Genes: 553583.3.2118_18.peg

17. homoserine O-trans-acetylase, EC 2.3.1.31
   Acetyl-CoA + L-homoserine ⇌ O-Acetyl-L-homoserine + Coenzyme A  (cytosol)
   Genes: 553583.3.737.peg

18. Serine acetyltransferase (EC 2.3.1.30)
   Acetyl-CoA + L-serine → O-Acetyl-L-serine + Coenzyme A  (cytosol)
   Genes: 553583.3.1181_3.peg or 553583.3.137_1.peg

19. L-Serine Ammonia-Lyase Ec:4.3.1.17
   L-serine → Ammonium + Pyruvate  (cytosol)
   Genes: SALG_RS18270 and SALG_RS18275

Subsystem: Methionine and cysteine metabolism